A KEGG organism pathway
Organism: Arthrobacter sp. EM1 (Prokaryotes > Bacteria > Actinomycetota > Arthrobacter)
Projected from a reference pathway through KEGG orthologs, so not all of it need apply to this organism.
Only part of this genome's gene assignments is listed here.

## Interactions and regulation (reference wiring, genes placed by orthology)
- Key: -> activation, -| inhibition, => induced expression, =| repressed expression, --- binding, -+- dissociation, ..> indirect effect, -/- lost interaction, ... state change.
- mtrB -> mtrA (phosphorylation)
- mtrA => dnaA

## Genes
- cydB (QI450_05230): cytochrome bd ubiquinol oxidase subunit II [K00426; EC 7.1.1.7]
- QI450_02455: alkaline phosphatase D family protein [K01113; EC 3.1.3.1]
- QI450_11995: cellulase family glycosylhydrolase [K01179; EC 3.2.1.4]
- glsA (QI450_15425): glutaminase [K01425; EC 3.5.1.2]
- glnA (QI450_05080): glutamine synthetase [K01915; EC 6.3.1.2]
- glnA (QI450_05115): glutamine synthetase [K01915; EC 6.3.1.2]
- pstS (QI450_17430): phosphate transport system substrate-binding protein [K02040]
- dnaA (QI450_16410): chromosomal replication initiator protein [K02313]
- QI450_01405: flagellin [K02406]
- uraH (QI450_07175): 5-hydroxyisourate hydrolase [K07127; EC 3.5.2.17]
- mtrB (QI450_11305): two-component system, OmpR family, sensor histidine kinase MtrB [K07654; EC 2.7.13.3]
- mtrA (QI450_11310): two-component system, OmpR family, response regulator MtrA [K07670]
- QI450_14805: ABC transporter ATP-binding protein [K09814; EC 7.6.2.-]

This pathway is Two-component system - Arthrobacter sp. EM1.
KEGG pathway arte02020
Class: Environmental Information Processing > Signal transduction

Two-component signal transduction systems enable bacteria to sense, respond, and adapt to changes in their environment or in their intracellular state. Each two-component system consists of a sensor protein-histidine kinase (HK) and a response regulator (RR). In the prototypical two-component pathway, the sensor HK phosphorylates its own conserved His residue in response to a signal(s) in the environment. Subsequently, the phosphoryl group of HK is transferred onto a specific Asp residue on the RR. The activated RR can then effect changes in cellular physiology, often by regulating gene expression. Two-component pathways thus often enable cells to sense and respond to stimuli by inducing changes in transcription.
